Microbial metabolism in diverse environments - Butyrivibrio hungatei
KEGG pathway bhu01120
Organism: Butyrivibrio hungatei (Prokaryotes > Bacteria > Clostridia > Butyrivibrio)
Projected from a reference pathway through KEGG orthologs, so not all of it need apply to this organism.
Class: Pathway map

Pentose phosphate pathway, non-oxidative phase, fructose-6P => ribose-5P (module M00007, complete in this genome)
1. D-Fructose 6-phosphate + D-Glyceraldehyde 3-phosphate <=> D-Erythrose 4-phosphate + D-Xylulose 5-phosphate (R01067, EC 2.2.1.1). Catalysed by transketolase: bhn_I2635, bhn_I2636.
2. D-Erythrose 4-phosphate + D-Fructose 6-phosphate <=> Sedoheptulose 7-phosphate + D-Glyceraldehyde 3-phosphate. Sedoheptulose 7-phosphate + D-Glyceraldehyde 3-phosphate <=> D-Erythrose 4-phosphate + D-Fructose 6-phosphate (R08575, EC 2.2.1.2). Catalysed by transaldolase: bhn_I1299.
3. Sedoheptulose 7-phosphate + D-Glyceraldehyde 3-phosphate <=> D-Ribose 5-phosphate + D-Xylulose 5-phosphate (R01641, EC 2.2.1.1). Catalysed by transketolase: bhn_I2635, bhn_I2636.
4. D-Xylulose 5-phosphate <=> D-Ribulose 5-phosphate. D-Ribulose 5-phosphate <=> D-Xylulose 5-phosphate (R01529, EC 5.1.3.1). Catalysed by ribulose-phosphate 3-epimerase: bhn_I2634.
5. D-Ribulose 5-phosphate <=> D-Ribose 5-phosphate. D-Ribose 5-phosphate <=> D-Ribulose 5-phosphate (R01056, EC 5.3.1.6). Catalysed by ribose 5-phosphate isomerase B: bhn_I0374, bhn_I2524.

Galacturonate degradation, bacteria, galacturonate => pyruvate + glyceraldehyde-3P (module M00631, complete in this genome)
1. D-Galacturonate <=> D-Tagaturonate (R01983, EC 5.3.1.12). Catalysed by glucuronate isomerase: bhn_I1236.
2. D-Tagaturonate <=> D-Altronate. D-Altronate + NAD+ <=> D-Tagaturonate + NADH + H+ (R02555, EC 1.1.1.58). Catalysed by tagaturonate reductase: bhn_I1183.
3. D-Altronate <=> 2-Dehydro-3-deoxy-D-gluconate. D-Altronate <=> 2-Dehydro-3-deoxy-D-gluconate + H2O (R01540, EC 4.2.1.7). Catalysed by altronate hydrolase: bhn_I1237.
4. 2-Dehydro-3-deoxy-D-gluconate <=> 2-Dehydro-3-deoxy-6-phospho-D-gluconate. ATP + 2-Dehydro-3-deoxy-D-gluconate <=> ADP + 2-Dehydro-3-deoxy-6-phospho-D-gluconate (R01541, EC 2.7.1.45). Catalysed by 2-dehydro-3-deoxygluconokinase: bhn_I0819.
5. 2-Dehydro-3-deoxy-6-phospho-D-gluconate <=> Pyruvate + D-Glyceraldehyde 3-phosphate. 2-Dehydro-3-deoxy-6-phospho-D-gluconate <=> D-Glyceraldehyde 3-phosphate + Pyruvate (R05605, EC 4.1.2.14). Catalysed by 2-dehydro-3-deoxyphosphogluconate aldolase / (4S)-4-hydroxy-2-oxoglutarate aldolase: bhn_I0818.

Phosphate acetyltransferase-acetate kinase pathway, acetyl-CoA => acetate (module M00579, complete in this genome)
1. Acetyl-CoA <=> Acetyl phosphate. Acetyl-CoA + Orthophosphate <=> CoA + Acetyl phosphate (R00230, EC 2.3.1.8). Catalysed by phosphate acetyltransferase: bhn_III023.
2. Acetyl phosphate <=> Acetate. ATP + Acetate <=> ADP + Acetyl phosphate (R00315, EC 2.7.2.1). Catalysed by acetate kinase: bhn_I1242.

Reductive pentose phosphate cycle (Calvin cycle) (module M00165, partly present)
1. CO2 + D-Ribulose 1,5-bisphosphate <=> 3-Phospho-D-glycerate. Reaction R00024. No gene is listed for this step.
2. 3-Phospho-D-glycerate <=> 3-Phospho-D-glyceroyl phosphate. ATP + 3-Phospho-D-glycerate <=> ADP + 3-Phospho-D-glyceroyl phosphate (R01512, EC 2.7.2.3). Catalysed by phosphoglycerate kinase: bhn_I1851.
3. 3-Phospho-D-glyceroyl phosphate <=> D-Glyceraldehyde 3-phosphate. D-Glyceraldehyde 3-phosphate + Orthophosphate + NAD+ <=> 3-Phospho-D-glyceroyl phosphate + NADH + H+ (R01061, EC 1.2.1.12). Catalysed by glyceraldehyde 3-phosphate dehydrogenase (phosphorylating): bhn_I1852.
4. D-Glyceraldehyde 3-phosphate <=> Glycerone phosphate (R01015, EC 5.3.1.1). Catalysed by triosephosphate isomerase (TIM): bhn_I1850.
5. D-Glyceraldehyde 3-phosphate + Glycerone phosphate <=> D-Fructose 1,6-bisphosphate. D-Fructose 1,6-bisphosphate <=> Glycerone phosphate + D-Glyceraldehyde 3-phosphate (R01068, EC 4.1.2.13). Catalysed by fructose-bisphosphate aldolase, class II: bhn_I2701.
6. D-Fructose 1,6-bisphosphate <=> D-Fructose 6-phosphate. Reaction R00762. No gene is listed for this step.
7. D-Fructose 6-phosphate + D-Glyceraldehyde 3-phosphate <=> D-Erythrose 4-phosphate + D-Xylulose 5-phosphate. Reaction R01067 (bhn_I2635, bhn_I2636), as in step 1 of module M00007.
8. D-Erythrose 4-phosphate + Glycerone phosphate <=> Sedoheptulose 1,7-bisphosphate. Sedoheptulose 1,7-bisphosphate <=> Glycerone phosphate + D-Erythrose 4-phosphate (R01829, EC 4.1.2.13). Catalysed by fructose-bisphosphate aldolase, class II: bhn_I2701.
9. From the product of step 7: D-Erythrose 4-phosphate + D-Fructose 6-phosphate <=> Sedoheptulose 7-phosphate + D-Glyceraldehyde 3-phosphate. Reaction R08575 (bhn_I1299), as in step 2 of module M00007.
10. From the product of step 8: Sedoheptulose 1,7-bisphosphate <=> Sedoheptulose 7-phosphate. Reaction R01845. No gene is listed for this step.
11. Sedoheptulose 7-phosphate + D-Glyceraldehyde 3-phosphate <=> D-Ribose 5-phosphate + D-Xylulose 5-phosphate. Reaction R01641 (bhn_I2635, bhn_I2636), as in step 3 of module M00007.
12. D-Ribose 5-phosphate <=> D-Ribulose 5-phosphate. Reaction R01056 (bhn_I0374, bhn_I2524), as in step 5 of module M00007.
13. From the product of step 11: D-Xylulose 5-phosphate <=> D-Ribulose 5-phosphate. Reaction R01529 (bhn_I2634), as in step 4 of module M00007.
14. D-Ribulose 5-phosphate <=> D-Ribulose 1,5-bisphosphate. Reaction R01523. No gene is listed for this step.

Pentose phosphate pathway (Pentose phosphate cycle) (module M00004, partly present)
1. beta-D-Glucose 6-phosphate <=> D-Glucono-1,5-lactone 6-phosphate. Reaction R02736 or R10907. No gene is listed for this step.
2. D-Glucono-1,5-lactone 6-phosphate <=> 6-Phospho-D-gluconate. D-Glucono-1,5-lactone 6-phosphate + H2O <=> 6-Phospho-D-gluconate (R02035, EC 3.1.1.31). Catalysed by 6-phosphogluconolactonase: bhn_I1471.
3. 6-Phospho-D-gluconate <=> D-Ribulose 5-phosphate. Reaction R01528 or R10221. No gene is listed for this step.
4. D-Ribulose 5-phosphate <=> D-Xylulose 5-phosphate. Reaction R01529 (bhn_I2634), as in step 4 of module M00007.
5. From the product of step 3: D-Ribulose 5-phosphate <=> D-Ribose 5-phosphate. Reaction R01056 (bhn_I0374, bhn_I2524), as in step 5 of module M00007.
6. D-Ribose 5-phosphate + D-Xylulose 5-phosphate <=> Sedoheptulose 7-phosphate + D-Glyceraldehyde 3-phosphate. Reaction R01641 (bhn_I2635, bhn_I2636), as in step 3 of module M00007.
7. Sedoheptulose 7-phosphate + D-Glyceraldehyde 3-phosphate <=> D-Erythrose 4-phosphate + D-Fructose 6-phosphate. Reaction R08575 (bhn_I1299), as in step 2 of module M00007.
8. D-Erythrose 4-phosphate + D-Xylulose 5-phosphate <=> D-Fructose 6-phosphate + D-Glyceraldehyde 3-phosphate. Reaction R01067 (bhn_I2635, bhn_I2636), as in step 1 of module M00007.
9. D-Fructose 6-phosphate <=> alpha-D-Glucose 6-phosphate. alpha-D-Glucose 6-phosphate <=> D-Fructose 6-phosphate (R13199, EC 5.3.1.9). Catalysed by glucose-6-phosphate isomerase: bhn_I0031.
10. alpha-D-Glucose 6-phosphate <=> beta-D-Glucose 6-phosphate (R02739, EC 5.3.1.9). Catalysed by glucose-6-phosphate isomerase: bhn_I0031.

Further reactions
* Acetyl-CoA <=> Malonyl-CoA. ATP + Acetyl-CoA + HCO3- <=> ADP + Orthophosphate + Malonyl-CoA (R00742, EC 6.4.1.2). Catalysed by acetyl-CoA carboxylase, biotin carboxylase subunit: bhn_III044; acetyl-CoA carboxylase carboxyl transferase subunit alpha: bhn_III046; acetyl-CoA carboxylase carboxyl transferase subunit beta: bhn_III045; acetyl-CoA carboxylase biotin carboxyl carrier protein: bhn_III042.
* Fumarate <=> (S)-Malate. (S)-Malate <=> Fumarate + H2O (R01082, EC 4.2.1.2). Catalysed by fumarate hydratase subunit alpha: bhn_I0071; fumarate hydratase subunit beta: bhn_I0072.
* Acetoacetyl-CoA <=> Acetyl-CoA. 2 Acetyl-CoA <=> CoA + Acetoacetyl-CoA (R00238, EC 2.3.1.9). Catalysed by acetyl-CoA C-acetyltransferase: bhn_I2215, bhn_I2226.
* Acetyl-CoA <=> Pyruvate. 2 Reduced ferredoxin + Acetyl-CoA + CO2 + 2 H+ <=> 2 Oxidized ferredoxin + Pyruvate + CoA (R01196, EC 1.2.7.1). Catalysed by pyruvate-ferredoxin/flavodoxin oxidoreductase: bhn_I2528.
* Acetyl-CoA <=> Pyruvate. Pyruvate + CoA + Oxidized flavodoxin <=> Acetyl-CoA + CO2 + Reduced flavodoxin (R10866, EC 1.2.8.1). Catalysed by pyruvate-ferredoxin/flavodoxin oxidoreductase: bhn_I2528.
* Pyruvate <=> Phosphoenolpyruvate. ATP + Pyruvate + Orthophosphate <=> AMP + Phosphoenolpyruvate + Diphosphate (R00206, EC 2.7.9.1). Catalysed by pyruvate, orthophosphate dikinase: bhn_I1589.
* 2-Oxoglutarate <=> Isocitrate. Isocitrate + NADP+ <=> 2-Oxoglutarate + CO2 + NADPH + H+ (R00267, EC 1.1.1.42). Catalysed by isocitrate dehydrogenase: bhn_I1072.
* Isocitrate <=> cis-Aconitate. Isocitrate <=> cis-Aconitate + H2O (R01900, EC 4.2.1.3). Catalysed by aconitate hydratase: bhn_I2618.
* cis-Aconitate <=> Citrate. Citrate <=> cis-Aconitate + H2O (R01325, EC 4.2.1.3). Catalysed by aconitate hydratase: bhn_I2618.
* (R)-3-Hydroxybutanoyl-CoA <=> Crotonoyl-CoA. (R)-3-Hydroxybutanoyl-CoA <=> Crotonoyl-CoA + H2O (R03027, EC 4.2.1.55). Catalysed by 3-hydroxybutyryl-CoA dehydratase: bhn_I0459.
* Oxaloacetate + Acetyl-CoA <=> Citrate. Citrate + CoA <=> Acetyl-CoA + H2O + Oxaloacetate (R00351, EC 2.3.3.1, 2.3.3.3, 2.3.3.5). Catalysed by citrate synthase: bhn_I1635; citrate (Re)-synthase: bhn_I1070.
* Isocitrate <=> Oxalosuccinate. Isocitrate + NADP+ <=> Oxalosuccinate + NADPH + H+ (R01899, EC 1.1.1.42). Catalysed by isocitrate dehydrogenase: bhn_I1072.
* Oxalosuccinate <=> 2-Oxoglutarate. Oxalosuccinate <=> 2-Oxoglutarate + CO2 (R00268, EC 1.1.1.42). Catalysed by isocitrate dehydrogenase: bhn_I1072.
* 2-Oxoglutarate <=> L-Glutamate. L-Glutamate + NADP+ + H2O <=> 2-Oxoglutarate + Ammonia + NADPH + H+ (R00248, EC 1.4.1.13, 1.4.1.4). Catalysed by glutamate dehydrogenase (NADP+): bhn_I1917; glutamate synthase (NADPH) large chain: bhn_I0140; glutamate synthase (NADPH) small chain: bhn_I0141, bhn_I1490.
* Glycine <=> L-Serine. 5,10-Methylenetetrahydrofolate + Glycine + H2O <=> Tetrahydrofolate + L-Serine (R00945, EC 2.1.2.1). Catalysed by glycine hydroxymethyltransferase: bhn_I1641.
* Phenylacetic acid <=> Phenylacetyl-CoA. ATP + Phenylacetic acid + CoA <=> AMP + Diphosphate + Phenylacetyl-CoA (R02539, EC 6.2.1.30). Catalysed by phenylacetate-CoA ligase: bhn_I1305.
* (3S)-3-Hydroxyadipyl-CoA <=> 3-Oxoadipyl-CoA. (3S)-3-Hydroxyadipyl-CoA + NAD+ <=> 3-Oxoadipyl-CoA + NADH + H+ (R06941, EC 1.1.1.157). Catalysed by 3-hydroxybutyryl-CoA dehydrogenase: bhn_I2224.
* Acetate <=> Acetyl-CoA. ATP + Acetate + CoA <=> AMP + Diphosphate + Acetyl-CoA (R00235, EC 6.2.1.1). Catalysed by acetyl-CoA synthetase: bhn_III047.
* Formate + Tetrahydrofolate <=> 10-Formyltetrahydrofolate. Tetrahydrofolate + Formate + ATP <=> ADP + Orthophosphate + 10-Formyltetrahydrofolate (R00943, EC 6.3.4.3). Catalysed by formate--tetrahydrofolate ligase: bhn_I1494.
* 10-Formyltetrahydrofolate <=> 5,10-Methenyltetrahydrofolate. 5,10-Methenyltetrahydrofolate + H2O <=> 10-Formyltetrahydrofolate + H+ (R01655, EC 3.5.4.9). Catalysed by methylenetetrahydrofolate dehydrogenase (NADP+) / methenyltetrahydrofolate cyclohydrolase: bhn_I1493.
* 5,10-Methenyltetrahydrofolate <=> 5,10-Methylenetetrahydrofolate. 5,10-Methylenetetrahydrofolate + NADP+ <=> 5,10-Methenyltetrahydrofolate + NADPH (R01220, EC 1.5.1.5). Catalysed by methylenetetrahydrofolate dehydrogenase (NADP+) / methenyltetrahydrofolate cyclohydrolase: bhn_I1493.
* 5,10-Methylenetetrahydrofolate <=> 5-Methyltetrahydrofolate. 5-Methyltetrahydrofolate + NAD+ <=> 5,10-Methylenetetrahydrofolate + NADH + H+ (R07168, EC 1.5.1.54). Catalysed by methylenetetrahydrofolate reductase (NADH): bhn_I2084.
* L-Aspartate <=> 4-Phospho-L-aspartate. ATP + L-Aspartate <=> ADP + 4-Phospho-L-aspartate (R00480, EC 2.7.2.4). Catalysed by aspartate kinase: bhn_I2187.
* 4-Phospho-L-aspartate <=> L-Aspartate 4-semialdehyde. L-Aspartate 4-semialdehyde + Orthophosphate + NADP+ <=> 4-Phospho-L-aspartate + NADPH + H+ (R02291, EC 1.2.1.11). Catalysed by aspartate-semialdehyde dehydrogenase: bhn_I1097.
* L-Ribulose 5-phosphate <=> D-Xylulose 5-phosphate (R05850, EC 5.1.3.4). Catalysed by L-ribulose-5-phosphate 4-epimerase: bhn_I2637.
* D-Fructose 6-phosphate <=> D-Fructose 1,6-bisphosphate. ATP + D-Fructose 6-phosphate <=> ADP + D-Fructose 1,6-bisphosphate (R00756, EC 2.7.1.11). Catalysed by 6-phosphofructokinase 1: bhn_I0210; ATP-dependent phosphofructokinase / diphosphate-dependent phosphofructokinase: bhn_I1602, bhn_I1957, bhn_I2558.
* Oxaloacetate <=> Phosphoenolpyruvate. ATP + Oxaloacetate <=> ADP + Phosphoenolpyruvate + CO2 (R00341, EC 4.1.1.49). Catalysed by phosphoenolpyruvate carboxykinase (ATP): bhn_I0083.
* Acetaldehyde <=> Acetate. Acetaldehyde + NAD+ + H2O <=> Acetate + NADH + H+ (R00710, EC 1.2.1.3). Catalysed by aldehyde dehydrogenase (NAD+): bhn_I0665.
* Pyruvate <=> Phosphoenolpyruvate. ATP + Pyruvate <=> ADP + Phosphoenolpyruvate (R00200, EC 2.7.1.40). Catalysed by pyruvate kinase: bhn_I0075.
* Pyruvate <=> Acetyl-CoA. Acetyl-CoA + Formate <=> CoA + Pyruvate (R00212, EC 2.3.1.54). Catalysed by formate C-acetyltransferase: bhn_I0124.
* (S)-3-Hydroxybutanoyl-CoA <=> Acetoacetyl-CoA. (S)-3-Hydroxybutanoyl-CoA + NADP+ <=> Acetoacetyl-CoA + NADPH + H+ (R01976, EC 1.1.1.157). Catalysed by 3-hydroxybutyryl-CoA dehydrogenase: bhn_I2224.
* L-Glutamate <=> L-Glutamine. 2 L-Glutamate + NADP+ <=> L-Glutamine + 2-Oxoglutarate + NADPH + H+ (R00114, EC 1.4.1.13). Catalysed by glutamate synthase (NADPH) large chain: bhn_I0140; glutamate synthase (NADPH) small chain: bhn_I0141, bhn_I1490.
* L-Glutamate <=> L-Glutamyl-tRNA(Glu). tRNA(Glu) + L-Glutamate + ATP <=> L-Glutamyl-tRNA(Glu) + Diphosphate + AMP (R05578, EC 6.1.1.17). Catalysed by glutamyl-tRNA synthetase: bhn_I1312.
* 3-Phospho-D-glycerate <=> 3-Phosphonooxypyruvate. 3-Phospho-D-glycerate + NAD+ <=> 3-Phosphonooxypyruvate + NADH + H+ (R01513, EC 1.1.1.95). Catalysed by D-3-phosphoglycerate dehydrogenase / 2-oxoglutarate reductase: bhn_I1460.
* Glycerone phosphate <=> Methylglyoxal. Glycerone phosphate <=> Methylglyoxal + Orthophosphate (R01016, EC 4.2.3.3). Catalysed by methylglyoxal synthase: bhn_I1328, bhn_I1996.
* D-Fructose 6-phosphate <=> D-Fructose 1,6-bisphosphate. Diphosphate + D-Fructose 6-phosphate <=> Orthophosphate + D-Fructose 1,6-bisphosphate (R00764, EC 2.7.1.90). Catalysed by ATP-dependent phosphofructokinase / diphosphate-dependent phosphofructokinase: bhn_I1602, bhn_I1957, bhn_I2558.
* D-Ribose 5-phosphate <=> 5-Phospho-alpha-D-ribose 1-diphosphate. ATP + D-Ribose 5-phosphate <=> AMP + 5-Phospho-alpha-D-ribose 1-diphosphate (R01049, EC 2.7.6.1). Catalysed by ribose-phosphate pyrophosphokinase: bhn_I1279, bhn_I2514.
* Glutaconyl-1-CoA <=> Crotonoyl-CoA. Glutaconyl-1-CoA <=> Crotonoyl-CoA + CO2 (R03028, EC 1.3.8.6, 7.2.4.5). Catalysed by carboxybiotin decarboxylase: bhn_I1151; glutaconyl-CoA/methylmalonyl-CoA decarboxylase subunit gamma: bhn_I1150; glutaconyl-CoA/methylmalonyl-CoA decarboxylase subunit delta: bhn_I1149.
* L-Serine <=> O-Acetyl-L-serine. L-Serine + Acetyl-CoA <=> O-Acetyl-L-serine + CoA (R00586, EC 2.3.1.30). Catalysed by serine O-acetyltransferase: bhn_I0783.
* Hydrogen sulfide + O-Acetyl-L-serine <=> Acetate + L-Cysteine. O-Acetyl-L-serine + Hydrogen sulfide <=> L-Cysteine + Acetate (R00897, EC 2.5.1.47). Catalysed by cysteine synthase: bhn_I0862.
* L-Serine <=> 5,10-Methylenetetrahydromethanopterin. L-Serine + 5,6,7,8-Tetrahydromethanopterin <=> 5,10-Methylenetetrahydromethanopterin + Glycine + H2O (R09099, EC 2.1.2.1). Catalysed by glycine hydroxymethyltransferase: bhn_I1641.
* 2-Phospho-D-glycerate <=> 3-Phospho-D-glycerate (R01518, EC 5.4.2.11, 5.4.2.12). Catalysed by 2,3-bisphosphoglycerate-dependent phosphoglycerate mutase: bhn_I1776; 2,3-bisphosphoglycerate-independent phosphoglycerate mutase: bhn_I1503.
* alpha-D-Glucose 6-phosphate <=> beta-D-Fructose 6-phosphate (R02740, EC 5.3.1.9). Catalysed by glucose-6-phosphate isomerase: bhn_I0031.
* L-Aspartate 4-semialdehyde <=> (2S,4S)-4-Hydroxy-2,3,4,5-tetrahydrodipicolinate. L-Aspartate 4-semialdehyde + Pyruvate <=> (2S,4S)-4-Hydroxy-2,3,4,5-tetrahydrodipicolinate + H2O (R10147, EC 4.3.3.7). Catalysed by 4-hydroxy-tetrahydrodipicolinate synthase: bhn_I2203.
* Ammonia <=> L-Glutamine. ATP + L-Glutamate + Ammonia <=> ADP + Orthophosphate + L-Glutamine (R00253, EC 6.3.1.2). Catalysed by glutamine synthetase: bhn_I0139, bhn_I0388, bhn_I2473.
* 3'-Phosphoadenylyl sulfate <=> Adenylyl sulfate. 3'-Phosphoadenylyl sulfate + H2O <=> Adenylyl sulfate + Orthophosphate (R00508, EC 3.1.3.7). Catalysed by bifunctional oligoribonuclease and PAP phosphatase NrnA: bhn_I0710, bhn_I0876, bhn_I1340.
* Thiosulfate <=> Sulfite. Thiosulfate + Cyanide ion <=> Sulfite + Thiocyanate (R01931, EC 2.8.1.1). Catalysed by thiosulfate sulfurtransferase: bhn_I1980.
* Carbamoyl phosphate <=> Ammonia + CO2. ATP + Ammonia + HCO3- <=> ADP + Carbamoyl phosphate + H2O (R00150, EC 2.7.2.2). Catalysed by carbamate kinase: bhn_I0198.
* UDP-glucose <=> UDP-glucuronate. UDP-glucose + H2O + 2 NAD+ <=> UDP-glucuronate + 2 NADH + 2 H+ (R00286, EC 1.1.1.22). Catalysed by UDPglucose 6-dehydrogenase: bhn_I0470, bhn_I1055.
* O-Phospho-L-serine <=> L-Serine. O-Phospho-L-serine + H2O <=> L-Serine + Orthophosphate (R00582, EC 3.1.3.3). Catalysed by phosphoserine / homoserine phosphotransferase: bhn_I1614.
* D-Fructose 1-phosphate <=> Glycerone phosphate. D-Fructose 1-phosphate <=> Glycerone phosphate + D-Glyceraldehyde (R02568, EC 4.1.2.13). Catalysed by fructose-bisphosphate aldolase, class II: bhn_I2701.
* D-Glucose 1-phosphate <=> alpha-D-Glucose. D-Glucose 1-phosphate + H2O <=> alpha-D-Glucose + Orthophosphate (R00947, EC 3.1.3.10). Catalysed by glucose-1-phosphatase: bhn_I1009.
* alpha-D-Glucose <=> beta-D-Glucose (R01602, EC 5.1.3.3). Catalysed by aldose 1-epimerase: bhn_I2554.
* beta-D-Glucose <=> beta-D-Glucose 6-phosphate. ATP + beta-D-Glucose <=> ADP + beta-D-Glucose 6-phosphate (R01600, EC 2.7.1.2). Catalysed by glucokinase: bhn_I0091, bhn_I0113.
* alpha-D-Glucose <=> alpha-D-Glucose 6-phosphate. ATP + alpha-D-Glucose <=> ADP + alpha-D-Glucose 6-phosphate (R01786, EC 2.7.1.2). Catalysed by glucokinase: bhn_I0091, bhn_I0113.
* D-Glucose 1-phosphate <=> alpha-D-Glucose 6-phosphate (R00959, EC 5.4.2.2). Catalysed by phosphoglucomutase: bhn_I0539, bhn_I0880.
* Butanoyl-CoA <=> Crotonoyl-CoA. Butanoyl-CoA + FAD <=> FADH2 + Crotonoyl-CoA (R01175, EC 1.3.8.1). Catalysed by butyryl-CoA dehydrogenase: bhn_I2223.
* myo-Inositol <=> 2,4,6/3,5-Pentahydroxycyclohexanone. myo-Inositol + NAD+ <=> 2,4,6/3,5-Pentahydroxycyclohexanone + NADH + H+ (R01183, EC 1.1.1.18). Catalysed by myo-inositol 2-dehydrogenase / D-chiro-inositol 1-dehydrogenase: bhn_I0097.
* 2,4,6/3,5-Pentahydroxycyclohexanone <=> 3D-3,5/4-Trihydroxycyclohexane-1,2-dione. 2,4,6/3,5-Pentahydroxycyclohexanone <=> 3D-3,5/4-Trihydroxycyclohexane-1,2-dione + H2O (R02782, EC 4.2.1.44). Catalysed by inosose dehydratase: bhn_I0096.
* 3D-3,5/4-Trihydroxycyclohexane-1,2-dione <=> 5-Deoxy-D-glucuronate. 3D-3,5/4-Trihydroxycyclohexane-1,2-dione + H2O <=> 5-Deoxy-D-glucuronate (R08603, EC 3.7.1.22). Catalysed by 3D-(3,5/4)-trihydroxycyclohexane-1,2-dione acylhydrolase (decyclizing): bhn_I0094.
* 5-Deoxy-D-glucuronate <=> 2-Deoxy-5-keto-D-gluconic acid (R08503, EC 5.3.1.30). Catalysed by 5-deoxy-glucuronate isomerase: bhn_I0095.
* 2-Deoxy-5-keto-D-gluconic acid <=> 2-Deoxy-5-keto-D-gluconic acid 6-phosphate. 2-Deoxy-5-keto-D-gluconic acid + ATP <=> 2-Deoxy-5-keto-D-gluconic acid 6-phosphate + ADP (R05661, EC 2.7.1.92). Catalysed by 5-dehydro-2-deoxygluconokinase: bhn_I0093.
* D-Glucuronate <=> D-Fructuronate (R01482, EC 5.3.1.12). Catalysed by glucuronate isomerase: bhn_I1236.
* L-Homoserine <=> O-Phospho-L-homoserine. ATP + L-Homoserine <=> ADP + O-Phospho-L-homoserine (R01771, EC 2.7.1.39). Catalysed by phosphoserine / homoserine phosphotransferase: bhn_I1614.
* O-Phospho-L-homoserine <=> L-Threonine. O-Phospho-L-homoserine + H2O <=> L-Threonine + Orthophosphate (R01466, EC 4.2.3.1). Catalysed by threonine synthase: bhn_I1637.
* L-Threonine <=> Glycine. L-Threonine <=> Glycine + Acetaldehyde (R00751, EC 4.1.2.48). Catalysed by threonine aldolase: bhn_I2680.
* L-Homoserine <=> L-Aspartate 4-semialdehyde. L-Homoserine + NAD+ <=> L-Aspartate 4-semialdehyde + NADH + H+ (R01773, EC 1.1.1.3). Catalysed by homoserine dehydrogenase: bhn_I2188.
* L-Homoserine <=> L-Aspartate 4-semialdehyde. L-Homoserine + NADP+ <=> L-Aspartate 4-semialdehyde + NADPH + H+ (R01775, EC 1.1.1.3). Catalysed by homoserine dehydrogenase: bhn_I2188.
* L-Homoserine <=> O-Succinyl-L-homoserine. Succinyl-CoA + L-Homoserine <=> CoA + O-Succinyl-L-homoserine (R01777, EC 2.3.1.46). Catalysed by homoserine O-succinyltransferase/O-acetyltransferase: bhn_I1387.
* L-Rhamnulose <=> L-Rhamnulose 1-phosphate. ATP + L-Rhamnulose <=> ADP + L-Rhamnulose 1-phosphate (R03014, EC 2.7.1.5). Catalysed by rhamnulokinase: bhn_I1060.
* L-Rhamnulose 1-phosphate <=> (S)-Lactaldehyde + Glycerone phosphate. L-Rhamnulose 1-phosphate <=> Glycerone phosphate + (S)-Lactaldehyde (R02263, EC 4.1.2.19). Catalysed by rhamnulose-1-phosphate aldolase: bhn_I1061.
* (S)-Lactate <=> Pyruvate. (S)-Lactate + NAD+ <=> Pyruvate + NADH + H+ (R00703, EC 1.1.1.27). Catalysed by L-lactate dehydrogenase: bhn_I0363.
* D-Mannonate <=> D-Fructuronate. D-Mannonate + NAD+ <=> D-Fructuronate + NADH + H+ (R02454, EC 1.1.1.57). Catalysed by fructuronate reductase: bhn_I1993.
* LL-2,6-Diaminoheptanedioate <=> meso-2,6-Diaminoheptanedioate (R02735, EC 5.1.1.7). Catalysed by diaminopimelate epimerase: bhn_I2145.
* meso-2,6-Diaminoheptanedioate <=> L-Lysine. meso-2,6-Diaminoheptanedioate <=> L-Lysine + CO2 (R00451, EC 4.1.1.20). Catalysed by diaminopimelate decarboxylase: bhn_I1164.
* D-Fructose <=> D-Fructose 1-phosphate. Protein N(pi)-phospho-L-histidine + D-Fructose <=> Protein histidine + D-Fructose 1-phosphate (R03232, EC 2.7.1.202). Catalysed by fructose PTS system EIIBC or EIIC component: bhn_I1912.
* 2-Carboxy-2,5-dihydro-5-oxofuran-2-acetate <=> 2-Oxo-2,3-dihydrofuran-5-acetate. 2-Carboxy-2,5-dihydro-5-oxofuran-2-acetate <=> 2-Oxo-2,3-dihydrofuran-5-acetate + CO2 (R03470, EC 4.1.1.44). Catalysed by 4-carboxymuconolactone decarboxylase: bhn_I0271.
* D-Allose 6-phosphate <=> D-Allulose 6-phosphate (R09030, EC 5.3.1.6). Catalysed by ribose 5-phosphate isomerase B: bhn_I0374, bhn_I2524.
* O-Phospho-L-serine <=> 3-Phosphonooxypyruvate. O-Phospho-L-serine + 2-Oxoglutarate <=> 3-Phosphonooxypyruvate + L-Glutamate (R04173, EC 2.6.1.52). Catalysed by phosphoserine aminotransferase: bhn_I1461.
* 2,3,4,5-Tetrahydrodipicolinate <=> (2S,4S)-4-Hydroxy-2,3,4,5-tetrahydrodipicolinate. 2,3,4,5-Tetrahydrodipicolinate + NAD+ + H2O <=> (2S,4S)-4-Hydroxy-2,3,4,5-tetrahydrodipicolinate + NADH + H+ (R04198, EC 1.17.1.8). Catalysed by 4-hydroxy-tetrahydrodipicolinate reductase: bhn_I2202.
* 2,3,4,5-Tetrahydrodipicolinate <=> (2S,4S)-4-Hydroxy-2,3,4,5-tetrahydrodipicolinate. 2,3,4,5-Tetrahydrodipicolinate + NADP+ + H2O <=> (2S,4S)-4-Hydroxy-2,3,4,5-tetrahydrodipicolinate + NADPH + H+ (R04199, EC 1.17.1.8). Catalysed by 4-hydroxy-tetrahydrodipicolinate reductase: bhn_I2202.
* N-Succinyl-LL-2,6-diaminoheptanedioate <=> N-Succinyl-2-L-amino-6-oxoheptanedioate. N-Succinyl-LL-2,6-diaminoheptanedioate + 2-Oxoglutarate <=> N-Succinyl-2-L-amino-6-oxoheptanedioate + L-Glutamate (R04475, EC 2.6.1.17). Catalysed by acetylornithine/N-succinyldiaminopimelate aminotransferase: bhn_I1653.
* Chloroacetaldehyde <=> Chloroacetic acid. Chloroacetaldehyde + NAD+ + H2O <=> Chloroacetic acid + NADH + H+ (R05286, EC 1.2.1.3). Catalysed by aldehyde dehydrogenase (NAD+): bhn_I0665.
* trans-3-Chloroallyl aldehyde <=> trans-3-Chloroacrylic acid. trans-3-Chloroallyl aldehyde + H2O <=> trans-3-Chloroacrylic acid + 2 H+ (R05237, EC 1.2.1.3). Catalysed by aldehyde dehydrogenase (NAD+): bhn_I0665.
* cis-3-Chloroallyl aldehyde <=> cis-3-Chloroacrylic acid. cis-3-Chloroallyl aldehyde + H2O <=> cis-3-Chloroacrylic acid + 2 H+ (R05238, EC 1.2.1.3). Catalysed by aldehyde dehydrogenase (NAD+): bhn_I0665.
* Phenylpropanoate <=> trans-Cinnamate. Phenylpropanoate + NAD+ <=> trans-Cinnamate + NADH + H+ (R02252, EC 1.3.1.31). Catalysed by 2-enoate reductase: bhn_I1760.
* D-Mannonate <=> 2-Dehydro-3-deoxy-D-gluconate. D-Mannonate <=> 2-Dehydro-3-deoxy-D-gluconate + H2O (R05606, EC 4.2.1.8). Catalysed by mannonate dehydratase: bhn_I1994.
* 1D-chiro-Inositol <=> 1-Keto-D-chiro-inositol. 1D-chiro-Inositol + NAD+ <=> 1-Keto-D-chiro-inositol + NADH + H+ (R09951, EC 1.1.1.369). Catalysed by myo-inositol 2-dehydrogenase / D-chiro-inositol 1-dehydrogenase: bhn_I0097.

Other genes on the map
* bhn_I0816: 5-keto 4-deoxyuronate isomerase KduI [K01815; EC 5.3.1.17]
* bhn_I2579: cupin domain-containing protein [K26933; EC 4.2.99.25]

Modules complete in this genome
* Pentose phosphate pathway, non-oxidative phase, fructose-6P => ribose-5P (M00007)
* Galacturonate degradation, bacteria, galacturonate => pyruvate + glyceraldehyde-3P (M00631)
* Phosphate acetyltransferase-acetate kinase pathway, acetyl-CoA => acetate (M00579)
